Path2Models BMID000000141127: Glyoxylate and dicarboxylate metabolism
Organism: Taylorella asinigenitalis (strain MCE3)
13 reactions and 23 genes.
The model assigns no subsystems; reactions are grouped by the KEGG pathway of their KEGG reaction, so a group may be only a fragment of its pathway. Arrows are two-way because the pipeline did not curate directions.

1. isocitrate hydro-lyase (cis-aconitate-forming) (MNXR30609_i), EC 4.2.1.3
   H2O + cis-aconitate(3-) <-> isocitrate(3-)  (intracellular)
   Genes: TASI_0659

2. citrate hydro-lyase (cis-aconitate-forming) (MNXR443_i), EC 4.2.1.3, 4.2.1.4
   H2O + cis-aconitate(3-) <-> citrate  (intracellular)
   Genes: TASI_0659 or MetaCyc_GH5G_658_MONOMER

3. acetyl-CoA:oxaloacetate C-acetyltransferase (thioester-hydrolysing) (MNXR1298_i), EC 2.3.3.1, 2.3.3.3, 4.1.3.7
   H2O + acetyl-CoA(4-) + oxaloacetate <-> H(+) + CoA + citrate  (intracellular)
   Genes: TASI_1018 or TASI_1543 or MetaCyc_GH5G_1015_MONOMER

4. L-Glutamate:ammonia ligase (ADP-forming) (MNXR32767_i), EC 6.3.1.2
   H(+) + L-glutamine zwitterion + ADP + phosphate <-> NH4(+) + ATP + L-glutamate  (intracellular)
   Genes: TASI_1108 or MetaCyc_GH5G_1104_MONOMER

5. L-glutamate:ferredoxin oxidoreductase (transaminating) (MNXR35431_i), EC 1.4.7.1
   2 H(+) + 2 reduced ferredoxin + 2-oxoglutarate + L-glutamine zwitterion <-> 2 oxidized ferredoxin + 2 L-glutamate  (intracellular)
   Genes: MetaCyc_GH5G_590_MONOMER

6. glycine synthase (MNXR2758_i), EC 1.4.4.2, 1.8.1.4, 2.1.2.10
   glycine + (6S)-5,6,7,8-tetrahydrofolate + NAD(+) <-> NADH(2-) + CO(2) + NH4(+) + (6R)-5,10-methylenetetrahydrofolate  (intracellular)
   Genes: TASI_0324 or TASI_0323 or MetaCyc_GH5G_324_MONOMER

7. 5,10-Methylenetetrahydrofolate:glycine hydroxymethyltransferase (MNXR2619_i), EC 2.1.2.1
   (6R)-5,10-methylenetetrahydrofolate + H2O + glycine <-> L-serine + (6S)-5,6,7,8-tetrahydrofolate  (intracellular)
   Genes: TASI_1367 or TASI_0323 or MetaCyc_GH5G_1362_MONOMER

8. L-Serine:glyoxylate aminotransferase (MNXR5465_i), EC 2.6.1.45
   L-serine + glyoxylate <-> glycine + 3-hydroxypyruvate  (intracellular)
   Genes: TASI_1367

9. 10-Formyltetrahydrofolate amidohydrolase (MNXR2317_i), EC 3.5.1.10
   H2O + 10-formyltetrahydrofolate(2-) <-> H(+) + formate + (6S)-5,6,7,8-tetrahydrofolate  (intracellular)
   Genes: TASI_0306 or MetaCyc_GH5G_305_MONOMER

10. (S)-malate:NAD+ oxidoreductase (MNXR3464_i), EC 1.1.1.299, 1.1.1.37, 1.1.1.38
   H(+) + NADH(2-) + oxaloacetate <-> NAD(+) + (S)-malate  (intracellular)
   Genes: TASI_1024 or MetaCyc_GH5G_1021_MONOMER

11. acetyl-CoA:glyoxylate C-acetyltransferase (thioester-hydrolysing, carboxymethyl-forming) (MNXR3388_i), EC 2.3.3.9, 4.1.3.2
   H2O + acetyl-CoA(4-) + glyoxylate <-> H(+) + CoA + (S)-malate  (intracellular)

12. 2-Phosphoglycolate phosphohydrolase (MNXR4193_i), EC 3.1.3.18
   H2O + 2-phosphonatoglycolate(3-) <-> glycolate + phosphate  (intracellular)
   Genes: TASI_0530 or TASI_0601 or MetaCyc_GH5G_529_MONOMER or MetaCyc_GH5G_600_MONOMER

13. hydrogen-peroxide:hydrogen-peroxide oxidoreductase (MNXR1045_i), EC 1.11.1.21, 1.11.1.6
   2 H2O + dioxygen <-> 2 hydrogen peroxide  (intracellular)
   Genes: TASI_1292 or MetaCyc_GH5G_1287_MONOMER